One subsystem of 2702.523 (emmamglass/bacterialvaginosis_interactions), a genome-scale metabolic model of Gardnerella vaginalis: 35 reactions and 35 genes.
The model file names no subsystems; reactions are grouped by the subsystem or pathway that their identifiers have in BiGG, VMH, KEGG or MetaCyc, so a group may be only a fragment of its pathway.
Identifiers like gvh:HMPREF9231_0811 are KEGG genes, often of other species, which seem to stand in for this genome's matching genes.

- Orotidylic acid + PPi + H+ <-> PRPP + Orotate in the cytosol. OPRT (EC 2.4.2.10), encoded by gvh:HMPREF9231_0811 or bpsp:AH67_07940.
- Uracil + PRPP -> PPi + H+ + UMP in the cytosol. UMP diphosphorylase (EC 2.4.2.9), encoded by gvg:HMPREF0421_20089.
- H2O + UMP -> Uridine + Phosphate in the cytosol. Rxnqt-4150 (EC 3.1.3.5), encoded by bih:BIP78_1623.
- Phosphate + Uridine <-> Uracil + Ribose 1-phosphate in the cytosol. Uridine:Phosphate Alpha-D-Ribosyltransferase (EC 2.4.2.2, 2.4.2.3), encoded by psyt:DSAG12_03462.
- Phosphate + Deoxyuridine <-> Uracil + deoxyribose-1-phosphate in the cytosol. deoxyuridine:orthophosphate 2-deoxy-D-ribosyltransferase (EC 2.4.2.1, 2.4.2.23, 2.4.2.3), encoded by psyt:DSAG12_03462.
- Uridine + dUTP <-> H+ + UMP + dUDP in the cytosol. dUTP:uridine 5'-phosphotransferase (EC 2.7.1.48), no gene assigned.
- ATP + H+ + UMP <-> ADP + UDP in the cytosol. Ump Kinase (EC 2.7.4.14, 2.7.4.22, 2.7.4.4), encoded by gvg:HMPREF0421_20809 or ske:Sked_19860.
- Uridine + TTP <-> H+ + UMP + dTDP in the cytosol. dTTP:uridine 5'-phosphotransferase (EC 2.7.1.48), no gene assigned.
- ATP + H+ + dTMP <-> dTDP + ADP in the cytosol. Thymidylate Kinase (EC 2.7.4.12, 2.7.4.13, 2.7.4.9), encoded by gvg:HMPREF0421_20269.
- trdrd + UDP <-> dUDP + trdox + H2O in the cytosol. 2'-Deoxyuridine 5'-diphosphate:oxidized-thioredoxin (EC 1.17.4.1), encoded by gvg:HMPREF0421_21332 or mev:Metev_0772 or gvg:HMPREF0421_21333.
- ATP + H+ + dUMP <-> ADP + dUDP in the cytosol. ATP:dUMP phosphotransferase (EC 2.7.4.4, 2.7.4.9), encoded by gvg:HMPREF0421_20269.
- CDP + trdrd <-> dCDP + H2O + trdox in the cytosol. 2'-Deoxycytidine diphosphate:oxidized-thioredoxin 2'-oxidoreductase (EC 1.17.4.1), encoded by gvg:HMPREF0421_21332 or mev:Metev_0772 or gvg:HMPREF0421_21333.
- ATP + H+ + dCMP <-> ADP + dCDP in the cytosol. Cytidylate Kinase (EC 2.7.4.14, 2.7.4.25), encoded by ske:Sked_19860.
- NADPH + H+ + trdox <-> NADP + trdrd in the cytosol. Thioredoxin Reductase (Nadph) (EC 1.6.4.5, 1.8.1.9), encoded by gvg:HMPREF0421_20118 or tvo:TVG1183005 or cmr:Cycma_1744 or tsm:ASU32_13775.
- S-Dihydroorotate + NAD <-> NADH + H+ + Orotate in the cytosol. (S)-Dihydroorotate:Nad+ Oxidoreductase (EC 1.3.1.14, 1.3.3.2), encoded by gvg:HMPREF0421_20752.
- Chinone + S-Dihydroorotate <-> Quinol + Orotate in the cytosol. (S)-dihydroorotate:quinone oxidoreductase (EC 1.3.5.2), encoded by gvh:HMPREF9231_1161.
- dCTP + H2O + H+ <-> dUTP + NH3 in the cytosol. Dctp Deaminase (EC 3.5.4.13), encoded by gvh:HMPREF9231_0072.
- H2O + dUTP -> dUMP + PPi + 2 H+ in the cytosol. Dutp Pyrophosphatase (EC 3.6.1.19, 3.6.1.23), encoded by htq:FRZ44_51300 or gvg:HMPREF0421_20624 or hadh:FRZ61_49710 or gvh:HMPREF9231_1158 or cst:CLOST_0588.
- 5-10-Methylenetetrahydrofolate + dUMP -> dTMP + Dihydrofolate in the cytosol. 5,10-Methylenetetrahydrofolate:dUMP C-methyltransferase (EC 2.1.1.45), encoded by gvg:HMPREF0421_20547.
- H2O + dTMP -> Thymidine + Phosphate in the cytosol. 5'-nucleotidase (dTMP) (EC 3.1.3.35, 3.1.3.5), encoded by bih:BIP78_1623.
- H2O + dUMP -> Deoxyuridine + Phosphate in the cytosol. 5'-Nucleotidase (Dump) (EC 3.1.3.5), encoded by bih:BIP78_1623.
- ATP + Deoxyuridine <-> ADP + H+ + dUMP in the cytosol. ATP:deoxyuridine 5'-phosphotransferase (EC 2.7.1.21), no gene assigned.
- H2CO3 + H2O + 2 ATP + L-Glutamine -> 2 ADP + Phosphate + L-Glutamate + 2 H+ + Carbamoylphosphate in the cytosol. CARBPSYN-RXN (EC 6.3.5.5), encoded by gvg:HMPREF0421_20757 or gvg:HMPREF0421_20758 or haxi:HAALTHF_04080n.
- L-Aspartate + Carbamoylphosphate -> N-Carbamoyl-L-aspartate + Phosphate + H+ in the cytosol. ASPCARBTRANS-RXN (EC 2.1.3.2), encoded by gvg:HMPREF0421_20748.
- H+ + N-Carbamoyl-L-aspartate <-> H2O + S-Dihydroorotate in the cytosol. Dihydroorotase (EC 3.5.2.3), encoded by gvg:HMPREF0421_20749.
- H+ + Orotidylic acid -> UMP + CO2 in the cytosol. ODCase (EC 4.1.1.23), encoded by gvg:HMPREF0421_20750 or gvh:HMPREF9231_0805.
- CMP + H2O <-> Cytosine + alpha-D-Ribose 5-phosphate in the cytosol. Cytidine-5'-Monophosphate Phosphoribohydrolase (EC 3.2.2.10), encoded by prag:EKN56_03970.
- Pseudouridine + ATP <-> Pseudouridine 5'-phosphate + ADP + H+ in the cytosol. ATP:pseudouridine 5'-phosphotransferase (EC 2.7.1.83), encoded by gvg:HMPREF0421_21148.
- dCMP + H2O -> Deoxycytidine + Phosphate in the cytosol. 5'-Nucleotidase (Dcmp) (EC 3.1.3.-, 3.1.3.5), encoded by bih:BIP78_1623.
- H2O + CMP -> Cytidine + Phosphate in the cytosol. Cytidine-5'-Monophosphate Phosphohydrolase (EC 3.1.3.5, 3.1.3.91), encoded by bih:BIP78_1623.
- UppppU + H2O -> UTP + H+ + UMP in the cytosol. P1,P4-Bis(5'-Uridyl)-Tetraphosphate Uridylohydrolase (EC 3.6.1.17), encoded by pas:Pars_2202.
- H2O + CTP + H+ <-> UTP + NH3 in the cytosol. CTP aminohydrolase (EC 3.5.4.13), encoded by gvh:HMPREF9231_0072.
- H2O + ATP + L-Glutamine + UTP -> ADP + Phosphate + L-Glutamate + CTP + 2 H+ in the cytosol. CTP synthase (EC 6.3.4.2), encoded by gvg:HMPREF0421_21084.
- ATP + NH3 + UTP -> ADP + Phosphate + CTP + 2 H+ in the cytosol. Utp:Ammonia Ligase (Adp-Forming) (EC 6.3.4.2), encoded by gvg:HMPREF0421_21084.
- ATP + CMP + H+ <-> ADP + CDP in the cytosol. Cytidylate Kinase (EC 2.7.4.14, 2.7.4.25), encoded by ske:Sked_19860.

Subsystem: Pyrimidine metabolism